A KEGG organism pathway
Organism: Thermosulfidibacter takaii (Prokaryotes > Bacteria > Thermosulfidibacterota > Thermosulfidibacter)
The steps and any description are KEGG's general ones. This genome's genes are matched to them by orthology.

Reaction sequence 1
Step 1: Acetyl-[acyl-carrier protein] + Malonyl-[acyl-carrier protein] => Acetoacetyl-[acp]. Acetyl-[acyl-carrier protein] + Malonyl-[acyl-carrier protein] <=> Acetoacetyl-[acp] + CO2 + Acyl-carrier protein (R04355, EC 2.3.1.179). Catalysed by 3-oxoacyl-[acyl-carrier-protein] synthase II: TST_1325.
Step 2: Acetoacetyl-[acp] => (3R)-3-Hydroxybutanoyl-[acyl-carrier protein]. (3R)-3-Hydroxybutanoyl-[acyl-carrier protein] + NADP+ <=> Acetoacetyl-[acp] + NADPH + H+ (R04533, EC 1.1.1.100). Catalysed by 3-oxoacyl-[acyl-carrier protein] reductase: TST_0723, TST_1327.
Step 3: (3R)-3-Hydroxybutanoyl-[acyl-carrier protein] => But-2-enoyl-[acyl-carrier protein]. (3R)-3-Hydroxybutanoyl-[acyl-carrier protein] <=> But-2-enoyl-[acyl-carrier protein] + H2O (R04428, EC 4.2.1.59). Catalysed by 3-hydroxyacyl-[acyl-carrier-protein] dehydratase: fabZ (TST_1670).
Step 4: But-2-enoyl-[acyl-carrier protein] => Butyryl-[acp]. Butyryl-[acp] + NAD+ <=> But-2-enoyl-[acyl-carrier protein] + NADH + H+ (R04429, EC 1.3.1.9). Catalysed by enoyl-[acyl-carrier protein] reductase II: fabK (TST_1329).
Step 5: Butyryl-[acp] + Malonyl-[acyl-carrier protein] => 3-Oxohexanoyl-[acp]. Butyryl-[acp] + Malonyl-[acyl-carrier protein] <=> 3-Oxohexanoyl-[acp] + CO2 + Acyl-carrier protein (R04952, EC 2.3.1.179). Catalysed by 3-oxoacyl-[acyl-carrier-protein] synthase II: TST_1325.
Step 6: 3-Oxohexanoyl-[acp] => (3R)-3-Hydroxyhexanoyl-[acyl-carrier protein]. (3R)-3-Hydroxyhexanoyl-[acyl-carrier protein] + NADP+ <=> 3-Oxohexanoyl-[acp] + NADPH + H+ (R04953, EC 1.1.1.100). Catalysed by 3-oxoacyl-[acyl-carrier protein] reductase: TST_0723, TST_1327.
Step 7: (3R)-3-Hydroxyhexanoyl-[acyl-carrier protein] => trans-Hex-2-enoyl-[acp]. (3R)-3-Hydroxyhexanoyl-[acyl-carrier protein] <=> trans-Hex-2-enoyl-[acp] + H2O (R04954, EC 4.2.1.59). Catalysed by 3-hydroxyacyl-[acyl-carrier-protein] dehydratase: fabZ.
Step 8: trans-Hex-2-enoyl-[acp] => Hexanoyl-[acp]. Hexanoyl-[acp] + NAD+ <=> trans-Hex-2-enoyl-[acp] + NADH + H+ (R04955, EC 1.3.1.9). Catalysed by enoyl-[acyl-carrier protein] reductase II: fabK.
Step 9: Hexanoyl-[acp] + Malonyl-[acyl-carrier protein] => 3-Oxooctanoyl-[acp]. Hexanoyl-[acp] + Malonyl-[acyl-carrier protein] <=> 3-Oxooctanoyl-[acp] + CO2 + Acyl-carrier protein (R04957, EC 2.3.1.179). Catalysed by 3-oxoacyl-[acyl-carrier-protein] synthase II: TST_1325.
Step 10: 3-Oxooctanoyl-[acp] => (3R)-3-Hydroxyoctanoyl-[acyl-carrier protein]. (3R)-3-Hydroxyoctanoyl-[acyl-carrier protein] + NADP+ <=> 3-Oxooctanoyl-[acp] + NADPH + H+ (R04536, EC 1.1.1.100). Catalysed by 3-oxoacyl-[acyl-carrier protein] reductase: TST_0723, TST_1327.
Step 11: (3R)-3-Hydroxyoctanoyl-[acyl-carrier protein] => trans-Oct-2-enoyl-[acp]. (3R)-3-Hydroxyoctanoyl-[acyl-carrier protein] <=> trans-Oct-2-enoyl-[acp] + H2O (R04537, EC 4.2.1.59). Catalysed by 3-hydroxyacyl-[acyl-carrier-protein] dehydratase: fabZ.
Step 12: trans-Oct-2-enoyl-[acp] => Octanoyl-[acp]. Octanoyl-[acp] + NAD+ <=> trans-Oct-2-enoyl-[acp] + NADH + H+ (R04958, EC 1.3.1.9). Catalysed by enoyl-[acyl-carrier protein] reductase II: fabK.
Step 13: Octanoyl-[acp] + Malonyl-[acyl-carrier protein] => 3-Oxodecanoyl-[acp]. Octanoyl-[acp] + Malonyl-[acyl-carrier protein] <=> 3-Oxodecanoyl-[acp] + CO2 + Acyl-carrier protein (R04960, EC 2.3.1.179). Catalysed by 3-oxoacyl-[acyl-carrier-protein] synthase II: TST_1325.
Step 14: 3-Oxodecanoyl-[acp] => (3R)-3-Hydroxydecanoyl-[acyl-carrier protein]. (3R)-3-Hydroxydecanoyl-[acyl-carrier protein] + NADP+ <=> 3-Oxodecanoyl-[acp] + NADPH (R04534, EC 1.1.1.100). Catalysed by 3-oxoacyl-[acyl-carrier protein] reductase: TST_0723, TST_1327.
Step 15: (3R)-3-Hydroxydecanoyl-[acyl-carrier protein] => trans-Dec-2-enoyl-[acp]. (3R)-3-Hydroxydecanoyl-[acyl-carrier protein] <=> trans-Dec-2-enoyl-[acp] + H2O (R04535, EC 4.2.1.59). Catalysed by 3-hydroxyacyl-[acyl-carrier-protein] dehydratase: fabZ.
Step 16: trans-Dec-2-enoyl-[acp] => Decanoyl-[acp]. Decanoyl-[acp] + NAD+ <=> trans-Dec-2-enoyl-[acp] + NADH + H+ (R04961, EC 1.3.1.9). Catalysed by enoyl-[acyl-carrier protein] reductase II: fabK.
Step 17: Decanoyl-[acp] + Malonyl-[acyl-carrier protein] => 3-Oxododecanoyl-[acp]. Decanoyl-[acp] + Malonyl-[acyl-carrier protein] <=> 3-Oxododecanoyl-[acp] + CO2 + Acyl-carrier protein (R04963, EC 2.3.1.179). Catalysed by 3-oxoacyl-[acyl-carrier-protein] synthase II: TST_1325.
Step 18: 3-Oxododecanoyl-[acp] => (3R)-3-Hydroxydodecanoyl-[acyl-carrier protein]. (3R)-3-Hydroxydodecanoyl-[acyl-carrier protein] + NADP+ <=> 3-Oxododecanoyl-[acp] + NADPH + H+ (R04964, EC 1.1.1.100). Catalysed by 3-oxoacyl-[acyl-carrier protein] reductase: TST_0723, TST_1327.
Step 19: (3R)-3-Hydroxydodecanoyl-[acyl-carrier protein] => trans-Dodec-2-enoyl-[acp]. (3R)-3-Hydroxydodecanoyl-[acyl-carrier protein] <=> trans-Dodec-2-enoyl-[acp] + H2O (R04965, EC 4.2.1.59). Catalysed by 3-hydroxyacyl-[acyl-carrier-protein] dehydratase: fabZ.
Step 20: trans-Dodec-2-enoyl-[acp] => Dodecanoyl-[acyl-carrier protein]. Dodecanoyl-[acyl-carrier protein] + NAD+ <=> trans-Dodec-2-enoyl-[acp] + NADH + H+ (R04724, EC 1.3.1.9). Catalysed by enoyl-[acyl-carrier protein] reductase II: fabK.
Step 21: Dodecanoyl-[acyl-carrier protein] + Malonyl-[acyl-carrier protein] => 3-Oxotetradecanoyl-[acp]. Dodecanoyl-[acyl-carrier protein] + Malonyl-[acyl-carrier protein] <=> 3-Oxotetradecanoyl-[acp] + CO2 + Acyl-carrier protein (R04726, EC 2.3.1.179). Catalysed by 3-oxoacyl-[acyl-carrier-protein] synthase II: TST_1325.
Step 22: 3-Oxotetradecanoyl-[acp] => (3R)-3-Hydroxytetradecanoyl-[acyl-carrier protein]. (3R)-3-Hydroxytetradecanoyl-[acyl-carrier protein] + NADP+ <=> 3-Oxotetradecanoyl-[acp] + NADPH + H+ (R04566, EC 1.1.1.100). Catalysed by 3-oxoacyl-[acyl-carrier protein] reductase: TST_0723, TST_1327.
Step 23: (3R)-3-Hydroxytetradecanoyl-[acyl-carrier protein] => trans-Tetradec-2-enoyl-[acp]. (3R)-3-Hydroxytetradecanoyl-[acyl-carrier protein] <=> trans-Tetradec-2-enoyl-[acp] + H2O (R04568, EC 4.2.1.59). Catalysed by 3-hydroxyacyl-[acyl-carrier-protein] dehydratase: fabZ.
Step 24: trans-Tetradec-2-enoyl-[acp] => Tetradecanoyl-[acp]. Tetradecanoyl-[acp] + NAD+ <=> trans-Tetradec-2-enoyl-[acp] + NADH + H+ (R04966, EC 1.3.1.9). Catalysed by enoyl-[acyl-carrier protein] reductase II: fabK.
Step 25: Tetradecanoyl-[acp] + Malonyl-[acyl-carrier protein] => 3-Oxohexadecanoyl-[acp]. Tetradecanoyl-[acp] + Malonyl-[acyl-carrier protein] <=> 3-Oxohexadecanoyl-[acp] + CO2 + Acyl-carrier protein (R04968, EC 2.3.1.179). Catalysed by 3-oxoacyl-[acyl-carrier-protein] synthase II: TST_1325.
Step 26: 3-Oxohexadecanoyl-[acp] => (3R)-3-Hydroxypalmitoyl-[acyl-carrier protein]. (3R)-3-Hydroxypalmitoyl-[acyl-carrier protein] + NADP+ <=> 3-Oxohexadecanoyl-[acp] + NADPH + H+ (R04543, EC 1.1.1.100). Catalysed by 3-oxoacyl-[acyl-carrier protein] reductase: TST_0723, TST_1327.
Step 27: (3R)-3-Hydroxypalmitoyl-[acyl-carrier protein] => trans-Hexadec-2-enoyl-[acp]. (3R)-3-Hydroxypalmitoyl-[acyl-carrier protein] <=> trans-Hexadec-2-enoyl-[acp] + H2O (R04544, EC 4.2.1.59). Catalysed by 3-hydroxyacyl-[acyl-carrier-protein] dehydratase: fabZ.
Step 28: trans-Hexadec-2-enoyl-[acp] => Hexadecanoyl-[acp]. Hexadecanoyl-[acp] + NAD+ <=> trans-Hexadec-2-enoyl-[acp] + NADH + H+ (R04969, EC 1.3.1.9). Catalysed by enoyl-[acyl-carrier protein] reductase II: fabK.

Reaction sequence 2 (genes listed for only part of it)
Step 1: Acetyl-CoA => Malonyl-CoA. ATP + Acetyl-CoA + HCO3- <=> ADP + Orthophosphate + Malonyl-CoA (R00742, EC 6.4.1.2). Catalysed by acetyl-CoA carboxylase, biotin carboxylase subunit: TST_1365, TST_1583, TST_1663; acetyl-CoA carboxylase carboxyl transferase subunit alpha: accA (TST_1703); acetyl-CoA carboxylase carboxyl transferase subunit beta: accD (TST_1404); acetyl-CoA carboxylase biotin carboxyl carrier protein: TST_1582, TST_1664.
Step 2: Malonyl-CoA => Malonyl-[acyl-carrier protein]. Malonyl-CoA + Acyl-carrier protein <=> CoA + Malonyl-[acyl-carrier protein] (R01626, EC 2.3.1.39). Catalysed by [acyl-carrier-protein] S-malonyltransferase: fabD (TST_1328).
Step 3: From the substrate of step 1: Acetyl-CoA => Acetyl-[acyl-carrier protein]. Reaction R01624. No gene is listed for this step.
Step 4: Acetyl-[acyl-carrier protein] + Malonyl-[acyl-carrier protein] => Acetoacetyl-[acp]. Reaction R04355 (TST_1325), as in step 1 of reaction sequence 1.
Alternative to steps 3-4: Acetyl-CoA + Malonyl-[acyl-carrier protein] => Acetoacetyl-[acp]. Acetyl-CoA + Malonyl-[acyl-carrier protein] <=> Acetoacetyl-[acp] + CoA + CO2 (R10707, EC 2.3.1.180). Catalysed by 3-oxoacyl-[acyl-carrier-protein] synthase III: fabH (TST_1330).

Reaction sequence 3 (genes listed for only part of it)
Step 1: Palmitoyl-CoA => trans-Hexadec-2-enoyl-CoA. Palmitoyl-CoA + FAD <=> trans-Hexadec-2-enoyl-CoA + FADH2 (R01279, EC 1.3.8.7). Catalysed by acyl-CoA dehydrogenase: aCADM (TST_1750).
Step 2: trans-Hexadec-2-enoyl-CoA <=> (S)-3-Hydroxyhexadecanoyl-CoA. Reaction R04738. No gene is listed for this step.
Step 3: (S)-3-Hydroxyhexadecanoyl-CoA <=> 3-Oxopalmitoyl-CoA. (S)-3-Hydroxyhexadecanoyl-CoA + NAD+ <=> 3-Oxopalmitoyl-CoA + NADH + H+ (R04737, EC 1.1.1.35). Catalysed by 3-hydroxyacyl-CoA dehydrogenase: fadN (TST_0170).
Step 4: 3-Oxopalmitoyl-CoA <=> Tetradecanoyl-CoA + Acetyl-CoA. Tetradecanoyl-CoA + Acetyl-CoA <=> CoA + 3-Oxopalmitoyl-CoA (R03991, EC 2.3.1.16). Catalysed by acetyl-CoA acyltransferase: fadA (TST_0171).
Step 5: Tetradecanoyl-CoA => trans-Tetradec-2-enoyl-CoA. Tetradecanoyl-CoA + FAD <=> trans-Tetradec-2-enoyl-CoA + FADH2 (R03990, EC 1.3.8.7). Catalysed by acyl-CoA dehydrogenase: aCADM.
Step 6: trans-Tetradec-2-enoyl-CoA <=> (S)-3-Hydroxytetradecanoyl-CoA. Reaction R04740. No gene is listed for this step.
Step 7: (S)-3-Hydroxytetradecanoyl-CoA <=> 3-Oxotetradecanoyl-CoA. (S)-3-Hydroxytetradecanoyl-CoA + NAD+ <=> 3-Oxotetradecanoyl-CoA + NADH (R04739, EC 1.1.1.35). Catalysed by 3-hydroxyacyl-CoA dehydrogenase: fadN.
Step 8: 3-Oxotetradecanoyl-CoA <=> Lauroyl-CoA + Acetyl-CoA. Lauroyl-CoA + Acetyl-CoA <=> CoA + 3-Oxotetradecanoyl-CoA (R03858, EC 2.3.1.16). Catalysed by acetyl-CoA acyltransferase: fadA.
Step 9: Lauroyl-CoA => 2-trans-Dodecenoyl-CoA. Lauroyl-CoA + FAD <=> 2-trans-Dodecenoyl-CoA + FADH2 (R03857, EC 1.3.8.7). Catalysed by acyl-CoA dehydrogenase: aCADM.
Step 10: 2-trans-Dodecenoyl-CoA <=> (S)-3-Hydroxydodecanoyl-CoA. Reaction R04170. No gene is listed for this step.
Step 11: (S)-3-Hydroxydodecanoyl-CoA <=> 3-Oxododecanoyl-CoA. (S)-3-Hydroxydodecanoyl-CoA + NAD+ <=> 3-Oxododecanoyl-CoA + NADH + H+ (R04741, EC 1.1.1.35). Catalysed by 3-hydroxyacyl-CoA dehydrogenase: fadN.
Step 12: 3-Oxododecanoyl-CoA <=> Decanoyl-CoA + Acetyl-CoA. Decanoyl-CoA + Acetyl-CoA <=> CoA + 3-Oxododecanoyl-CoA (R04742, EC 2.3.1.16). Catalysed by acetyl-CoA acyltransferase: fadA.
Step 13: Decanoyl-CoA => trans-Dec-2-enoyl-CoA. Decanoyl-CoA + FAD <=> trans-Dec-2-enoyl-CoA + FADH2 (R04754, EC 1.3.8.7). Catalysed by acyl-CoA dehydrogenase: aCADM.
Step 14: trans-Dec-2-enoyl-CoA <=> (S)-Hydroxydecanoyl-CoA. Reaction R04744. No gene is listed for this step.
Step 15: (S)-Hydroxydecanoyl-CoA <=> 3-Oxodecanoyl-CoA. (S)-Hydroxydecanoyl-CoA + NAD+ <=> 3-Oxodecanoyl-CoA + NADH + H+ (R04743, EC 1.1.1.35). Catalysed by 3-hydroxyacyl-CoA dehydrogenase: fadN.
Step 16: 3-Oxodecanoyl-CoA <=> Octanoyl-CoA + Acetyl-CoA. Octanoyl-CoA + Acetyl-CoA <=> CoA + 3-Oxodecanoyl-CoA (R03778, EC 2.3.1.16). Catalysed by acetyl-CoA acyltransferase: fadA.
Step 17: Octanoyl-CoA => trans-Oct-2-enoyl-CoA. Octanoyl-CoA + FAD <=> trans-Oct-2-enoyl-CoA + FADH2 (R03777, EC 1.3.8.7). Catalysed by acyl-CoA dehydrogenase: aCADM.
Step 18: trans-Oct-2-enoyl-CoA <=> (S)-3-Hydroxyoctanoyl-CoA. Reaction R04746. No gene is listed for this step.
Step 19: (S)-3-Hydroxyoctanoyl-CoA <=> 3-Oxooctanoyl-CoA. (S)-3-Hydroxyoctanoyl-CoA + NAD+ <=> 3-Oxooctanoyl-CoA + NADH + H+ (R04745, EC 1.1.1.35). Catalysed by 3-hydroxyacyl-CoA dehydrogenase: fadN.
Step 20: 3-Oxooctanoyl-CoA <=> Hexanoyl-CoA + Acetyl-CoA. Hexanoyl-CoA + Acetyl-CoA <=> CoA + 3-Oxooctanoyl-CoA (R04747, EC 2.3.1.16). Catalysed by acetyl-CoA acyltransferase: fadA.
Step 21: Hexanoyl-CoA => trans-Hex-2-enoyl-CoA. Hexanoyl-CoA + FAD <=> trans-Hex-2-enoyl-CoA + FADH2 (R04751, EC 1.3.8.1, 1.3.8.7). Catalysed by butyryl-CoA dehydrogenase: TST_0659; acyl-CoA dehydrogenase: aCADM.
Step 22: trans-Hex-2-enoyl-CoA <=> (S)-Hydroxyhexanoyl-CoA. Reaction R04749. No gene is listed for this step.
Step 23: (S)-Hydroxyhexanoyl-CoA <=> 3-Oxohexanoyl-CoA. (S)-Hydroxyhexanoyl-CoA + NAD+ <=> 3-Oxohexanoyl-CoA + NADH + H+ (R04748, EC 1.1.1.35). Catalysed by 3-hydroxyacyl-CoA dehydrogenase: fadN.
Step 24: 3-Oxohexanoyl-CoA <=> Butanoyl-CoA + Acetyl-CoA. Acetyl-CoA + Butanoyl-CoA <=> CoA + 3-Oxohexanoyl-CoA (R01177, EC 2.3.1.16, 2.3.1.9). Catalysed by acetyl-CoA C-acetyltransferase: TST_0383, TST_0656, TST_1063, TST_1578; acetyl-CoA acyltransferase: fadA.
Step 25: Butanoyl-CoA <=> Crotonoyl-CoA. Butanoyl-CoA + FAD <=> FADH2 + Crotonoyl-CoA (R01175, EC 1.3.8.1, 1.3.8.7). Catalysed by butyryl-CoA dehydrogenase: TST_0659; acyl-CoA dehydrogenase: aCADM.
Step 26: Crotonoyl-CoA <=> (S)-3-Hydroxybutanoyl-CoA. Reaction R03026. No gene is listed for this step.
Step 27: (S)-3-Hydroxybutanoyl-CoA <=> Acetoacetyl-CoA. (S)-3-Hydroxybutanoyl-CoA + NAD+ <=> Acetoacetyl-CoA + NADH + H+ (R01975, EC 1.1.1.35). Catalysed by 3-hydroxyacyl-CoA dehydrogenase: fadN.
Step 28: Acetoacetyl-CoA <=> Acetyl-CoA. 2 Acetyl-CoA <=> CoA + Acetoacetyl-CoA (R00238, EC 2.3.1.16, 2.3.1.9). Catalysed by acetyl-CoA C-acetyltransferase: TST_0383, TST_0656, TST_1063, TST_1578; acetyl-CoA acyltransferase: fadA.

Further reactions
Hexadecanoic acid => Palmitoyl-CoA. ATP + Hexadecanoic acid + CoA <=> AMP + Palmitoyl-CoA + Diphosphate (R01280, EC 6.2.1.3). Catalysed by long-chain-fatty-acid---CoA ligase: TST_0174, TST_0182.
Hexadecanoyl-[acp] => 3-Oxostearoyl-[acp]. Hexadecanoyl-[acp] + Malonyl-[acyl-carrier protein] <=> 3-Oxostearoyl-[acp] + Acyl-carrier protein + CO2 (R07762, EC 2.3.1.179). Catalysed by 3-oxoacyl-[acyl-carrier-protein] synthase II: TST_1325.
3-Oxostearoyl-[acp] => (3R)-3-Hydroxyoctadecanoyl-[acyl-carrier protein]. 3-Oxostearoyl-[acp] + NADPH + H+ <=> (3R)-3-Hydroxyoctadecanoyl-[acyl-carrier protein] + NADP+ (R07763, EC 1.1.1.100). Catalysed by 3-oxoacyl-[acyl-carrier protein] reductase: TST_0723, TST_1327.
(3R)-3-Hydroxyoctadecanoyl-[acyl-carrier protein] => (2E)-Octadecenoyl-[acp]. (3R)-3-Hydroxyoctadecanoyl-[acyl-carrier protein] <=> (2E)-Octadecenoyl-[acp] + H2O (R07764, EC 2.3.1.-, 4.2.1.-). Catalysed by 3-hydroxyacyl-[acyl-carrier-protein] dehydratase: fabZ.
(2E)-Octadecenoyl-[acp] => Octadecanoyl-[acyl-carrier protein]. (2E)-Octadecenoyl-[acp] + NADH + H+ <=> Octadecanoyl-[acyl-carrier protein] + NAD+ (R07765, EC 1.3.1.9). Catalysed by enoyl-[acyl-carrier protein] reductase II: fabK.

The pathway described above: Fatty acid metabolism - Thermosulfidibacter takaii
KEGG pathway ttk01212
Class: Pathway map

Modules complete in this genome
beta-Oxidation, acyl-CoA synthesis (M00086)
Fatty acid biosynthesis, initiation (M00082)
Fatty acid biosynthesis, elongation (M00083)
